One subsystem of AGORA2 Staphylococcus aureus subsp aureus 21266, a genome-scale metabolic model of Staphylococcus aureus subsp aureus 21266, version 2.01: 32 reactions and 31 genes.

- H2O + Salicin 6-phosphate → 2-(Hydroxymethyl)phenol + D-Glucose 6-phosphate in the cytosol. 6-phospho-beta-glucosidase (EC 3.2.1.86), encoded by SA21266_RS16525.
- D-Glucose 6-phosphate ⇌ beta-D-glucose 6-phosphate in the cytosol. alpha-D-Glucose 6-phosphate ketol-isomerase (EC 5.3.1.9), encoded by SA21266_RS12040.
- beta-D-glucose 6-phosphate ⇌ D-Fructose 6-phosphate in the cytosol. beta-D-Glucose 6-phosphate ketol-isomerase (EC 5.3.1.9), encoded by SA21266_RS12040.
- ATP + D-Fructose 6-phosphate → ADP + D-Fructose 1,6-bisphosphate + H+ in the cytosol. Phosphofructokinase (EC 2.7.1.11), encoded by 904747.3.899_22.peg.
- D-Fructose 1,6-bisphosphate ⇌ Dihydroxyacetone phosphate + Glyceraldehyde 3-phosphate in the cytosol. Fructose-Bisphosphate Aldolase (EC 4.1.2.13), encoded by 904747.3.340_4.peg or 904747.3.66_5.peg.
- Dihydroxyacetone phosphate ⇌ Glyceraldehyde 3-phosphate in the cytosol. Triose-Phosphate Isomerase (EC 5.3.1.1), encoded by 904747.3.2030_45.peg.
- Glyceraldehyde 3-phosphate + NAD+ + phosphate ⇌ 3-Phospho-D-glyceroyl phosphate + H+ + NADH in the cytosol. Glyceraldehyde-3-Phosphate Dehydrogenase (EC 1.2.1.12, 1.2.1.59), no gene assigned.
- 3-Phospho-D-glyceroyl phosphate + H2O → 3-Phospho-D-glycerate + H+ + phosphate in the cytosol. Acylphosphatase (EC 3.6.1.7), encoded by SA21266_RS09720.
- 3-Phospho-D-glycerate + ATP ⇌ 3-Phospho-D-glyceroyl phosphate + ADP in the cytosol. Phosphoglycerate Kinase (EC 2.7.2.3), encoded by 904747.3.2031_30.peg.
- D-Glycerate 2-phosphate ⇌ 3-Phospho-D-glycerate in the cytosol. Phosphoglycerate Mutase (EC 5.4.2.1, 5.4.2.11, 5.4.2.12), encoded by 904747.3.1847_33.peg or 904747.3.2029_34.peg.
- D-Fructose 1,6-bisphosphate + H2O → D-Fructose 6-phosphate + phosphate in the cytosol. Fructose-Bisphosphatase (EC 3.1.3.11), encoded by 904747.3.248_9.peg.
- D-Glucose 6-phosphate ⇌ D-Fructose 6-phosphate in the cytosol. Glucose-6-Phosphate Isomerase (EC 5.3.1.9), encoded by 904747.3.1606_27.peg.
- D-Glucose 1-phosphate ⇌ D-Glucose 6-phosphate in the cytosol. Phosphoglucomutase (EC 5.4.2.2, 5.4.2.5, 5.4.2.8), no gene assigned.
- H2O + Salicin 6-phosphate → 2-(Hydroxymethyl)phenol + beta-D-glucose 6-phosphate in the cytosol. Salicin 6 phosphate glucohydrolase (EC 3.2.1.86), encoded by SA21266_RS16525.
- Arbutin 6-phosphate + H2O → D-Glucose 6-phosphate + Hydroquinone in the cytosol. Arbutin 6-phosphate glucohydrolase (EC 3.2.1.86), encoded by SA21266_RS16525.
- Arbutin 6-phosphate + H2O → beta-D-glucose 6-phosphate + Hydroquinone in the cytosol. Arbutin 6-phosphate glucohydrolase (EC 3.2.1.86), encoded by SA21266_RS16525.
- Ethanol + NAD+ ⇌ Acetaldehyde + H+ + NADH in the cytosol. alcohol dehydrogenase (ethanol) (EC 1.1.1.1, 1.1.1.71), encoded by SA21266_RS06345 or SA21266_RS04145 or SA21266_RS17105.
- Acetaldehyde + H2O + NAD+ → Acetate + 2 H+ + NADH in the cytosol. Aldehyde Dehydrogenase (Acetaldehyde, NAD) (EC 1.2.1.3, 1.2.1.5), encoded by SA21266_RS15410.
- Acetate + ATP + CoA → Acetyl-CoA + AMP + Diphosphate in the cytosol. Acetyl Coenzyme A Synthetase (EC 6.2.1.1), encoded by SA21266_RS08655.
- S-Acetyldihydrolipoamide + CoA ⇌ Acetyl-CoA + dihydrolipoamide in the cytosol. pyruvate dehydrogenase (dihydrolipoamide) reversible (EC 2.3.1.12), encoded by SA21266_RS11360.
- dihydrolipoamide + NAD+ → H+ + lipoamide + NADH in the cytosol. pyruvate dehydrogenase (dihydrolipoamide dehydrogenase) (EC 1.8.1.4), encoded by SA21266_RS09105 or SA21266_RS11355 or SA21266_RS13670.
- Acetaldehyde + Thiamine diphosphate ⇌ Hydroxy ethyl Thiamin diphosphate in the cytosol. Thiamin diphosphate carboxylase, encoded by SA21266_RS16915.
- D-Glyceraldehyde + H2O + NAD+ → D-glycerate + 2 H+ + NADH in the cytosol. aldehyde dehydrogenase D glyceraldehyde NAD, encoded by SA21266_RS15410.
- 6-Phospho-beta-D-glucosyl-(1,4)-D-glucose + H2O → D-Glucose 6-phosphate + D-glucose in the cytosol. 6-phospho-beta-glucosidase (EC 3.2.1.86), encoded by SA21266_RS16525.
- beta D-glucose ⇌ D-glucose in the cytosol. aldose 1-epimerase (glucose), reversible (EC 5.1.3.3), encoded by SA21266_RS12885.
- ATP + D-glucose → ADP + D-Glucose 6-phosphate + H+ in the cytosol. Hexokinase (D-Glucose:ATP) (EC 2.7.1.1, 2.7.1.2), encoded by SA21266_RS07735.
- D-Glycerate 2-phosphate ⇌ H2O + Phosphoenolpyruvate in the cytosol. Enolase (EC 4.2.1.11), encoded by 904747.3.2028_3.peg.
- ADP + H+ + Phosphoenolpyruvate → ATP + Pyruvate in the cytosol. Pyruvate Kinase (EC 2.7.1.40), encoded by 904747.3.898_36.peg.
- L-lactate + NAD+ ⇌ H+ + NADH + Pyruvate in the cytosol. L-Lactate Dehydrogenase (EC 1.1.1.27), encoded by SA21266_RS05500 or SA21266_RS16660.
- ATP + D-Fructose 1-phosphate → ADP + D-Fructose 1,6-bisphosphate + H+ in the cytosol. fructose-1-phosphate kinase (EC 2.7.1.56), encoded by SA21266_RS14665 and SA21266_RS06985.
- ATP + beta D-glucose → ADP + beta-D-glucose 6-phosphate + H+ in the cytosol. ATPD-glucose 6-phosphotransferase (EC 2.7.1.1), encoded by SA21266_RS07735.
- ATP + D-Tagatose 6-phosphate → ADP + H+ + D-Tagatose 1,6-biphosphate in the cytosol. Phosphofructokinase (EC 2.7.1.11), encoded by (SA21266_RS06985 and SA21266_RS14665) or SA21266_RS08460.

Genes: SA21266_RS16525, SA21266_RS08655, SA21266_RS09720, SA21266_RS06345, SA21266_RS04145, SA21266_RS17105, SA21266_RS15410, 904747.3.2028_3.peg, 904747.3.340_4.peg, 904747.3.66_5.peg, 904747.3.248_9.peg, SA21266_RS14665, SA21266_RS06985, SA21266_RS12040, SA21266_RS12885, SA21266_RS07735, SA21266_RS05500, SA21266_RS16660, SA21266_RS11360, SA21266_RS09105, SA21266_RS11355, SA21266_RS13670, 904747.3.899_22.peg, SA21266_RS08460, 904747.3.1606_27.peg, 904747.3.2031_30.peg, 904747.3.1847_33.peg, 904747.3.2029_34.peg, 904747.3.898_36.peg, SA21266_RS16915, 904747.3.2030_45.peg

Subsystem: Glycolysis/gluconeogenesis